Lactobacillus plantarum strain Nizo2855 (Tjmoutinho/Lactobacillus): genome-scale metabolic model of Lactiplantibacillus plantarum
File 1590.219.xml in the GitHub repository Tjmoutinho/Lactobacillus.

The model has 1128 reactions, 1169 metabolites and 663 genes. Metabolites by compartment: cytosol 1067, extracellular 102.
The model file names no subsystems; reactions are grouped by the subsystem or pathway that their identifiers have in BiGG, VMH, KEGG or MetaCyc, so a group may be only a fragment of its pathway.

Subsystems (reactions, genes):
- Reactions with no subsystem: 289, 243
- Transport: 107, 113
- Exchange and demand reactions: 103, 0
- Purine metabolism: 46, 39
- Pyrimidine metabolism: 42, 39
- Glycolysis / Gluconeogenesis: 22, 42
- Arginine and proline metabolism: 21, 18
- Glycine, serine and threonine metabolism: 21, 28
- Cysteine and methionine metabolism: 18, 18
- Fatty acid biosynthesis: 18, 5
- Porphyrin and chlorophyll metabolism: 17, 4
- Galactose metabolism: 16, 20
- Phenylalanine, tyrosine and tryptophan biosynthesis: 16, 15
- Pentose phosphate pathway: 16, 22
- Histidine metabolism: 15, 15
- Amino sugar and nucleotide sugar metabolism: 15, 17
- Alanine, aspartate and glutamate metabolism: 14, 20
- Pentose and glucuronate interconversions: 13, 18
- Pantothenate and CoA biosynthesis: 11, 8
- One carbon pool by folate: 11, 7
- Folate biosynthesis: 10, 8
- Starch and sucrose metabolism: 10, 15
- Glycerophospholipid metabolism: 10, 10
- Terpenoid backbone biosynthesis: 9, 12
- Pyruvate metabolism: 9, 18
- Fructose and mannose metabolism: 9, 11
- Propanoate metabolism: 8, 14
- Riboflavin metabolism: 8, 6
- Thiamine metabolism: 8, 7
- Glyoxylate and dicarboxylate metabolism: 8, 7
- Nicotinate and nicotinamide metabolism: 8, 9
- Peptidoglycan biosynthesis: 7, 5
- Streptomycin biosynthesis: 7, 10
- Lysine biosynthesis: 7, 4
- Vitamin B6 metabolism: 7, 4
- Naphthalene degradation: 7, 6
- Ubiquinone and other terpenoid-quinone biosynthesis: 7, 8
- Primary bile acid biosynthesis: 6, 5
- Anthocyanin biosynthesis: 6, 1
- Glutathione metabolism: 5, 5
- Sphingolipid metabolism: 5, 4
- beta-Alanine metabolism: 4, 4
- Atrazine degradation: 4, 3
- Retinol metabolism: 4, 6
- Carbon fixation in photosynthetic organisms: 4, 7
- Glycerolipid metabolism: 4, 10
- Methane metabolism: 3, 5
- Phenylalanine metabolism: 3, 4
- Phosphonate and phosphinate metabolism: 3, 3
- Taurine and hypotaurine metabolism: 3, 5
- Geraniol degradation: 3, 1
- Steroid biosynthesis: 3, 1
- Lysine degradation: 3, 2
- Aminobenzoate degradation: 3, 2
- Valine, leucine and isoleucine degradation: 3, 1
- superpathway of chorismate metabolism: 3, 2
- Drug metabolism - cytochrome P450: 3, 5
- Tryptophan metabolism: 3, 2
- D-Glutamine and D-glutamate metabolism: 3, 3
- Limonene and pinene degradation: 2, 1
- Ascorbate and aldarate metabolism: 2, 4
- Inositol phosphate metabolism: 2, 1
- Arachidonic acid metabolism: 2, 1
- Ether lipid metabolism: 2, 1
- Polycyclic aromatic hydrocarbon degradation: 2, 1
- Chloroalkane and chloroalkene degradation: 2, 5
- Fatty Acid Degradation: 2, 5
- D-Alanine metabolism: 2, 2
- Carotenoid biosynthesis: 2, 2
- Glycosphingolipid biosynthesis - ganglio series: 2, 2
- Benzoate degradation: 2, 1
- Zeatin biosynthesis: 2, 1
- Drug metabolism - other enzymes: 2, 2
- Tyrosine metabolism: 2, 10
- Biosynthesis of siderophore group nonribosomal peptides: 1, 1
- S-adenosyl-L-methionine cycle I: 1, 1
- superpathway of purines degradation in plants: 1, 1
- homospermidine biosynthesis: 1, 1
- (aminomethyl)phosphonate degradation: 1, 1
- Tropane, piperidine and pyridine alkaloid biosynthesis: 1, 1
- 2-deoxy-D-glucose 6-phosphate degradation: 1, 1
- pyruvate fermentation to opines: 1, 1
- L-proline biosynthesis II (from arginine): 1, 4
- poly(ribitol phosphate) wall teichoic acid biosynthesis I (B. subtilis): 1, 1
- fructan biosynthesis: 1, 2
- glycerol degradation I: 1, 5
- citrate lyase activation: 1, 1
- Clavulanic acid biosynthesis: 1, 2
- Synthesis and degradation of ketone bodies: 1, 1
- Lipoic acid metabolism: 1, 2
- succinoglycan biosynthesis: 1, 3
- Flavone and flavonol biosynthesis: 1, 2
- Butanoate metabolism: 1, 1
- rubber biosynthesis: 1, 1
- Nitrogen metabolism: 1, 1
- sophoraflavanone G biosynthesis: 1, 1
- galactitol degradation: 1, 1
- glycerol degradation V: 1, 4
- heterolactic fermentation: 1, 2
- ATP biosynthesis: 1, 4
- Citrate cycle (TCA cycle): 1, 1
- Lipopolysaccharide biosynthesis: 1, 1
- superpathway of methylglyoxal degradation: 1, 2
- aerobic respiration I (cytochrome c): 1, 1
- dibenzothiophene desulfurization: 1, 3
- lactose degradation II: 1, 1
- Cyanoamino acid metabolism: 1, 1
- ophiobolin F biosynthesis: 1, 2
- Metabolism of xenobiotics by cytochrome P450: 1, 5
- L-methionine salvage from L-homocysteine: 1, 1
- L-lysine biosynthesis V: 1, 1
- Sesquiterpenoid and triterpenoid biosynthesis: 1, 1
- Styrene degradation: 1, 1
- C5-Branched dibasic acid metabolism: 1, 1
- sedoheptulose bisphosphate bypass: 1, 3
- pentose phosphate pathway (oxidative branch) I: 1, 1
- superpathway of pentose and pentitol degradation: 1, 1
- superpathway of ergosterol biosynthesis I: 1, 0
- enterobacterial common antigen biosynthesis: 1, 0
- L-leucine degradation I: 1, 0
- L-isoleucine degradation I: 1, 0

Biomass reaction GramPositiveBiomass auto biomass: 41.2914 ATP + 0.00793966 NAD + 0.00793966 NADP + 0.00793966 CoA + 0.00793966 FAD + 0.00793966 Pyridoxal phosphate + 0.00793966 S-Adenosyl-L-methionine + 0.261005 L-Glutamate + 0.00793966 Heme + 0.00793966 Mn2+ + 0.409331 Glycine + 0.00793966 Zn2+ + 0.267561 L-Alanine + 0.0424026 GTP + 0.323695 L-Lysine + 0.148326 L-Aspartate + 0.00793966 GSH + 0.00793966 Sulfate + 0.193398 L-Arginine + 0.0261242 CTP + 0.261005 L-Glutamine + 0.216753 L-Serine + 0.00793966 TPP + 0.00793966 Cu2+ + 0.113498 L-Methionine + 0.0282247 UTP + 0.00793966 Ca2+ + 0.0544956 L-Tryptophan + 0.176189 L-Phenylalanine + 41.257 H+ + 0.11104 L-Tyrosine + 0.056954 L-Cysteine + 0.00793966 Tetrahydrofolate + 0.00793966 Cl- + 0.34746 L-Leucine + 0.014921 dATP + 0.00793966 Putrescine + 0.0819482 L-Histidine + 0.161028 L-Proline + 0.148326 L-Asparagine + 0.00793966 Co2+ + 0.307716 L-Valine + 0.186842 L-Threonine + 0.00793966 Calomide + 0.00793966 10-Formyltetrahydrofolate + 0.00793966 K+ + 0.00793966 Riboflavin + 0.011954 dGTP + 0.00793966 Mg + 0.00793966 Spermidine + 0.270429 L-Isoleucine + 0.00793966 5-Methyltetrahydrofolate + 0.011954 dCTP + 0.014921 TTP + 0.00793966 Siroheme + 0.00180606 Bactoprenyl diphosphate + 0.00793966 Fe2+ + 0.00793966 fe3 + 0.00180606 tcam + 0.00793966 ACP + 0.00793966 2-Demethylmenaquinone 8 + 0.00793966 Menaquinone 8 + 0.00858713 phosphatidylethanolamine dioctadecanoyl + 0.00858713 Phosphatidylglycerol dioctadecanoyl + 0.00793966 Ubiquinone-8 + 0.00180606 Peptidoglycan polymer (n subunits) + 0.00180606 glycerol teichoic acid (n=45), linked, unsubstituted + 0.00180606 glycerol teichoic acid (n=45), linked, D-ala substituted + 0.00180606 glycerol teichoic acid (n=45), linked, glucose substituted + 0.00858713 Diisoheptadecanoylphosphatidylethanolamine + 0.00858713 Dianteisoheptadecanoylphosphatidylethanolamine + 0.00858713 Diisoheptadecanoylphosphatidylglycerol + 0.00858713 Dianteisoheptadecanoylphosphatidylglycerol + 0.00180606 Stearoyllipoteichoic acid (n=24), linked, unsubstituted + 0.00180606 Isoheptadecanoyllipoteichoic acid (n=24), linked, unsubstituted + 0.00180606 Anteisoheptadecanoyllipoteichoic acid (n=24), linked, unsubstituted + 0.00180606 Stearoyllipoteichoic acid (n=24), linked, glucose substituted + 0.00180606 Isoheptadecanoyllipoteichoic acid (n=24), linked, glucose substituted + 0.00180606 Anteisoheptadecanoyllipoteichoic acid (n=24), linked, glucose substituted + 0.00180606 Stearoyllipoteichoic acid (n=24), linked, N-acetyl-D-glucosamine + 0.00180606 Isoheptadecanoyllipoteichoic acid (n=24), linked, N-acetyl-D-glucosamine + 0.00180606 Anteisoheptadecanoyllipoteichoic acid (n=24), linked, N-acetyl-D-glucosamine + 0.00180606 Stearoyllipoteichoic acid (n=24), linked, D-alanine substituted + 0.00180606 Isoheptadecanoyllipoteichoic acid (n=24), linked, D-alanine substituted + 0.00180606 Anteisoheptadecanoyllipoteichoic acid (n=24), linked, D-alanine substituted + 0.00858713 Stearoylcardiolipin (B. subtilis) + 0.00858713 Isoheptadecanoylcardiolipin (B. subtilis) + 0.00858713 Anteisoheptadecanoylcardiolipin (B. subtilis) + Protein biosynthesis + DNA replication + RNA transcription => 45.354 H2O + 41.257 ADP + 41.2491 Phosphate + 0.184896 PPi + 0.00793966 Dimethylbenzimidazole + 0.00793966 Cobinamide + Biomass + 0.00793966 apo-ACP + 0.00722423 Peptidoglycan polymer (n-1 subunits)